B2M13 (sirno/niche_expansion_data): Nucleotide Salvage Pathway
Organism: an organism or community that the file does not name
118 reactions and 66 genes.
The model file names no subsystems; reactions are grouped by the subsystem or pathway that their identifiers have in BiGG, VMH, KEGG or MetaCyc, so a group may be only a fragment of its pathway.

1. 2',3'-cyclic-nucleotide phosphodiesterase (UMP) (periplasm) (23PDE2pp), EC 3.1.4.16
   2',3'-Cyclic UMP + H2O → 3'-UMP + H+  (periplasm)
   Genes: SEED_fig_6666666_289157_peg_2034

2. 3'-nucleotidase (UMP) (periplasm) (3NTD2pp), EC 3.1.3.6
   3'-UMP + H2O → Phosphate + Uridine  (periplasm)
   Genes: SEED_fig_6666666_289157_peg_2034

3. 2',3'-cyclic-nucleotide phosphodiesterase (CMP) (periplasm) (23PDE4pp), EC 3.1.4.16
   2',3'-Cyclic CMP + H2O → 3'-cmp + H+  (periplasm)
   Genes: SEED_fig_6666666_289157_peg_2034

4. 3'-nucleotidase (CMP) (periplasm) (3NTD4pp), EC 3.1.3.6
   3'-cmp + H2O → Cytidine + Phosphate  (periplasm)
   Genes: SEED_fig_6666666_289157_peg_2034

5. 2',3'-cyclic-nucleotide phosphodiesterase (AMP) (periplasm) (23PDE7pp), EC 3.1.4.16
   2',3'-Cyclic AMP + H2O → 3'-AMP + H+  (periplasm)
   Genes: SEED_fig_6666666_289157_peg_2034

6. 3'-nucleotidase (AMP) (periplasm) (3NTD7pp), EC 3.1.3.6
   3'-AMP + H2O → Adenosine + Phosphate  (periplasm)
   Genes: SEED_fig_6666666_289157_peg_2034

7. 2',3'-cyclic-nucleotide phosphodiesterase (GMP) (periplasm) (23PDE9pp), EC 3.1.4.16
   2',3'-Cyclic GMP + H2O → 3'-GMP + H+  (periplasm)
   Genes: SEED_fig_6666666_289157_peg_2034

8. 3'-nucleotidase (GMP) (periplasm) (3NTD9pp), EC 3.1.3.6
   3'-GMP + H2O → Guanosine + Phosphate  (periplasm)
   Genes: SEED_fig_6666666_289157_peg_2034

9. Adenylate kinase (ADK1), EC 2.7.4.3
   AMP + ATP ⇌ 2 ADP  (cytosol)
   Genes: SEED_fig_6666666_289157_peg_1480

10. Adentylate kinase (GTP) (ADK3), EC 2.7.4.4
   AMP + GTP ⇌ ADP + GDP  (cytosol)
   Genes: SEED_fig_6666666_289157_peg_1480

11. Adenylate cyclase (ADNCYC), EC 4.6.1.1
   ATP → CAMP + Diphosphate  (cytosol)

12. 3',5'-cyclic-nucleotide phosphodiesterase (PDE1), EC 3.1.4.53
   CAMP + H2O → AMP + H+  (cytosol)
   Genes: SEED_fig_6666666_289157_peg_1516 or SEED_fig_6666666_289157_peg_1918 or SEED_fig_6666666_289157_peg_850

13. Adenine phosphoribosyltransferase (ADPT), EC 2.4.2.8
   Adenine + 5-Phospho-alpha-D-ribose 1-diphosphate → AMP + Diphosphate  (cytosol)
   Genes: SEED_fig_6666666_289157_peg_594

14. Ap4A synthetase (AP4AS), EC 2.7.7
   2 ATP + H+ → P1,P4-Bis(5'-adenosyl) tetraphosphate + Diphosphate  (cytosol)
   Genes: SEED_fig_6666666_289157_peg_1433

15. Ap4A hydrolase (AP4AH), EC 3.6.1.41
   P1,P4-Bis(5'-adenosyl) tetraphosphate + H2O → 2 ADP + 2 H+  (cytosol)
   Genes: SEED_fig_6666666_289157_peg_1276

16. ATP amine hydrolysis (spontaneous) (ATPHs), EC 3.5.4.18
   ATP + H+ + H2O → ITP + Ammonium  (cytosol)
   Genes: none (spontaneous)

17. Adentylate kinase (ITP) (ADK4)
   AMP + ITP ⇌ ADP + IDP  (cytosol)
   Genes: SEED_fig_6666666_289157_peg_1480

18. Nucleoside-triphosphatase (ITP) (NTP10), EC 3.6.1.5
   H2O + ITP → H+ + IDP + Phosphate  (cytosol)
   Genes: SEED_fig_6666666_289157_peg_1671

19. Nucleoside triphosphate pyrophosphorylase (itp) (NTPP9), EC 3.6.1.8
   H2O + ITP → H+ + IMP + Diphosphate  (cytosol)
   Genes: SEED_fig_6666666_289157_peg_2791

20. 5'-nucleotidase (IMP) (NTD11), EC 3.1.3.5
   H2O + IMP → Inosine + Phosphate  (cytosol)
   Genes: SEED_fig_6666666_289157_peg_1176 or SEED_fig_6666666_289157_peg_2482

21. Inosine hydrolase (INSH), EC 3.2.2.8
   H2O + Inosine → Hypoxanthine + D-Ribose  (cytosol)
   Genes: SEED_fig_6666666_289157_peg_3030

22. Hypoxanthine dehydrogenase (HXAND), EC 1.17.1.4
   H2O + Hypoxanthine + NAD+ → H+ + NADH + Xanthine  (cytosol)
   Genes: SEED_fig_6666666_289157_peg_923 or SEED_fig_6666666_289157_peg_924 or SEED_fig_6666666_289157_peg_925 or (SEED_fig_6666666_289157_peg_2474 and SEED_fig_6666666_289157_peg_2475)

23. Xanthine dehydrogenase (XAND), EC 1.17.1.4
   H2O + NAD+ + Xanthine → H+ + NADH + Urate  (cytosol)
   Genes: SEED_fig_6666666_289157_peg_923 or SEED_fig_6666666_289157_peg_924 or SEED_fig_6666666_289157_peg_925 or (SEED_fig_6666666_289157_peg_2474 and SEED_fig_6666666_289157_peg_2475)

24. Xanthine phosphoribosyltransferase (XPPT), EC 2.4.2.8
   5-Phospho-alpha-D-ribose 1-diphosphate + Xanthine → Diphosphate + Xanthosine 5'-phosphate  (cytosol)
   Genes: SEED_fig_6666666_289157_peg_593

25. 5'-nucleotidase (XMP) (NTD10), EC 3.1.3.5
   H2O + Xanthosine 5'-phosphate → Phosphate + Xanthosine  (cytosol)
   Genes: SEED_fig_6666666_289157_peg_1176 or SEED_fig_6666666_289157_peg_2482

26. Xanthosine hydrolase (XTSNH), EC 3.2.2.1
   H2O + Xanthosine → D-Ribose + Xanthine  (cytosol)
   Genes: SEED_fig_6666666_289157_peg_3030

27. Hypoxanthine phosphoribosyltransferase (Hypoxanthine) (HXPRT), EC 2.4.2.8
   Hypoxanthine + 5-Phospho-alpha-D-ribose 1-diphosphate → IMP + Diphosphate  (cytosol)
   Genes: SEED_fig_6666666_289157_peg_270 or SEED_fig_6666666_289157_peg_593

28. Purine-nucleoside phosphorylase (Deoxyinosine) (PUNP6), EC 2.4.2.4
   Deoxyinosine + Phosphate ⇌ 2-Deoxy-D-ribose 1-phosphate + Hypoxanthine  (cytosol)

29. Deoxyuridine phosphorylase (DURIPP), EC 2.4.2.4
   Deoxyuridine + Phosphate ⇌ 2-Deoxy-D-ribose 1-phosphate + Uracil  (cytosol)

30. Thymidine phosphorylase (TMDPP), EC 2.4.2.4
   Phosphate + Thymidine ⇌ 2-Deoxy-D-ribose 1-phosphate + Thymine  (cytosol)

31. Uracil phosphoribosyltransferase (UPPRT), EC 2.4.2.9
   5-Phospho-alpha-D-ribose 1-diphosphate + Uracil → Diphosphate + UMP  (cytosol)
   Genes: SEED_fig_6666666_289157_peg_2843 or SEED_fig_6666666_289157_peg_590

32. 5'-nucleotidase (UMP) (NTD2), EC 3.1.3.5
   H2O + UMP → Phosphate + Uridine  (cytosol)
   Genes: SEED_fig_6666666_289157_peg_1176 or SEED_fig_6666666_289157_peg_1713 or SEED_fig_6666666_289157_peg_2482 or SEED_fig_6666666_289157_peg_2909

33. Uridine kinase  ATPUridine (URIK1), EC 2.7.1.48
   ATP + Uridine → ADP + H+ + UMP  (cytosol)
   Genes: SEED_fig_6666666_289157_peg_1755

34. UMP kinase (UMPK), EC 2.7.4.4
   ATP + UMP ⇌ ADP + UDP  (cytosol)
   Genes: SEED_fig_6666666_289157_peg_1116 or SEED_fig_6666666_289157_peg_1389

35. Uridine kinase (GTP:Uridine) (URIK2), EC 2.7.1.48
   GTP + Uridine → GDP + H+ + UMP  (cytosol)
   Genes: SEED_fig_6666666_289157_peg_1755

36. Cytosine deaminase (CSND), EC 3.5.4.1
   Cytosine + H+ + H2O → Ammonium + Uracil  (cytosol)
   Genes: SEED_fig_6666666_289157_peg_1445 or SEED_fig_6666666_289157_peg_3505

37. Cytidylate kinase (CMP) (CYTK1), EC 2.7.4.25
   ATP + CMP ⇌ ADP + CDP  (cytosol)
   Genes: SEED_fig_6666666_289157_peg_1116

38. Nucleoside-diphosphate kinase (ATP:CDP) (NDPK3), EC 2.7.4.6
   ATP + CDP ⇌ ADP + CTP  (cytosol)
   Genes: SEED_fig_6666666_289157_peg_1480 or SEED_fig_6666666_289157_peg_1528

39. Nucleoside-triphosphatase (CTP) (NTP5), EC 3.6.1.5
   CTP + H2O → CDP + H+ + Phosphate  (cytosol)
   Genes: SEED_fig_6666666_289157_peg_1671

40. Ribonucleoside-diphosphate reductase (CDP) (RNDR3), EC 1.17.4.1
   CDP + Reduced thioredoxin → DCDP + H2O + Oxidized thioredoxin  (cytosol)
   Genes: SEED_fig_6666666_289157_peg_1370 or (SEED_fig_6666666_289157_peg_2289 and SEED_fig_6666666_289157_peg_2290)

41. Cytidylate kinase (dCMP) (CYTK2), EC 2.7.4.25
   ATP + DCMP ⇌ ADP + DCDP  (cytosol)
   Genes: SEED_fig_6666666_289157_peg_1116

42. Nucleoside-diphosphate kinase (ATP:dCDP) (NDPK7), EC 2.7.4.6
   ATP + DCDP ⇌ ADP + DCTP  (cytosol)
   Genes: SEED_fig_6666666_289157_peg_1480 or SEED_fig_6666666_289157_peg_1528

43. DCTP deaminase (DCTPD), EC 3.5.4.13
   DCTP + H+ + H2O → DUTP + Ammonium  (cytosol)
   Genes: SEED_fig_6666666_289157_peg_531

44. DUTP diphosphatase (DUTPDP), EC 3.6.1.23
   DUTP + H2O → DUMP + H+ + Diphosphate  (cytosol)
   Genes: SEED_fig_6666666_289157_peg_1418

45. 5'-nucleotidase (dUMP) (NTD1), EC 3.1.3.89
   DUMP + H2O → Deoxyuridine + Phosphate  (cytosol)
   Genes: SEED_fig_6666666_289157_peg_1176 or SEED_fig_6666666_289157_peg_1713 or SEED_fig_6666666_289157_peg_2482 or SEED_fig_6666666_289157_peg_2909

46. Deoxyuridine kinase (ATP:Deoxyuridine) (DURIK1), EC 2.7.1.21
   ATP + Deoxyuridine → ADP + DUMP + H+  (cytosol)

47. Thymidylate synthase (TMDS), EC 2.1.1.45
   DUMP + 5,10-Methylenetetrahydrofolate → 7,8-Dihydrofolate + DTMP  (cytosol)
   Genes: SEED_fig_6666666_289157_peg_1137 or SEED_fig_6666666_289157_peg_2496

48. DTMP kinase (DTMPK), EC 2.7.4.9
   ATP + DTMP ⇌ ADP + DTDP  (cytosol)
   Genes: SEED_fig_6666666_289157_peg_314

49. Nucleoside-diphosphate kinase (ATP:dTDP) (NDPK4), EC 2.7.4.6
   ATP + DTDP ⇌ ADP + DTTP  (cytosol)
   Genes: SEED_fig_6666666_289157_peg_1480 or SEED_fig_6666666_289157_peg_1528

50. Nucleoside triphosphate pyrophosphorylase (dttp) (NTPP7), EC 3.6.1.19
   DTTP + H2O → DTMP + H+ + Diphosphate  (cytosol)
   Genes: SEED_fig_6666666_289157_peg_354

51. 5'-nucleotidase (dTMP) (NTD5), EC 3.1.3.89
   DTMP + H2O → Phosphate + Thymidine  (cytosol)
   Genes: SEED_fig_6666666_289157_peg_1176 or SEED_fig_6666666_289157_peg_1713 or SEED_fig_6666666_289157_peg_2482 or SEED_fig_6666666_289157_peg_2909

52. Thymidine kinase (ATP:thymidine) (TMDK1), EC 2.7.1.21
   ATP + Thymidine → ADP + DTMP + H+  (cytosol)

53. Nucleoside-diphosphate kinase (ATP:dUDP) (NDPK6), EC 2.7.4.6
   ATP + DUDP ⇌ ADP + DUTP  (cytosol)
   Genes: SEED_fig_6666666_289157_peg_1480 or SEED_fig_6666666_289157_peg_1528

54. Nucleoside triphosphate pyrophosphorylase (dctp) (NTPP3), EC 3.6.1.65
   DCTP + H2O → DCMP + H+ + Diphosphate  (cytosol)
   Genes: SEED_fig_6666666_289157_peg_155 or SEED_fig_6666666_289157_peg_354

55. 5'-nucleotidase (dCMP) (NTD3), EC 3.1.3.89
   DCMP + H2O → Deoxycytidine + Phosphate  (cytosol)
   Genes: SEED_fig_6666666_289157_peg_1176 or SEED_fig_6666666_289157_peg_2482

56. Deoxycytidine deaminase (DCYTD), EC 3.5.4.5
   Deoxycytidine + H+ + H2O → Deoxyuridine + Ammonium  (cytosol)

57. Ribonucleoside-diphosphate reductase (CDP) (glutaredoxin) (RNDR3b)
   CDP + Glutaredoxin (reduced) → DCDP + Glutaredoxin (oxidized) + H2O  (cytosol)
   Genes: SEED_fig_6666666_289157_peg_1242 or SEED_fig_6666666_289157_peg_1768 or SEED_fig_6666666_289157_peg_1802

58. Nucleoside triphosphate pyrophosphorylase (ctp) (NTPP4), EC 3.6.1.8
   CTP + H2O → CMP + H+ + Diphosphate  (cytosol)
   Genes: SEED_fig_6666666_289157_peg_155 or SEED_fig_6666666_289157_peg_354

59. Ribonucleoside-triphosphate reductase (CTP) (flavodoxin) (RNTR3c)
   CTP + Flavodoxin (reduced) - obsolete → DCTP + H2O + Flavodoxin (oxidized) - obsolete  (cytosol)
   Genes: SEED_fig_6666666_289157_peg_2867

60. Ribonucleoside-triphosphate reductase (CTP) (flavodoxin) (RNTR3c2)
   CTP + 2 Flavodoxin reduced + 2 H+ → DCTP + 2 Flavodoxin semi oxidized + H2O  (cytosol)
   Genes: SEED_fig_6666666_289157_peg_2867

61. Diguanylate cyclase (DGUNC)
   2 GTP → 2 Diphosphate + Cyclic diguanosine monophosphate  (cytosol)
   Genes: SEED_fig_6666666_289157_peg_1151 or SEED_fig_6666666_289157_peg_1301 or SEED_fig_6666666_289157_peg_147 or SEED_fig_6666666_289157_peg_1569 or SEED_fig_6666666_289157_peg_1635 or SEED_fig_6666666_289157_peg_1813 or SEED_fig_6666666_289157_peg_2366 or SEED_fig_6666666_289157_peg_2530 or SEED_fig_6666666_289157_peg_2538 or SEED_fig_6666666_289157_peg_2741 or SEED_fig_6666666_289157_peg_3269 or SEED_fig_6666666_289157_peg_3353 or SEED_fig_6666666_289157_peg_547 or SEED_fig_6666666_289157_peg_911 or SEED_fig_6666666_289157_peg_938

62. GTP amine hydrolysis (spontaneous) (GTPHs)
   GTP + H+ + H2O → Ammonium + XTP  (cytosol)
   Genes: none (spontaneous)

63. Nucleoside triphosphate pyrophosphorylase (xtp) (NTPP11), EC 3.6.1.66
   H2O + XTP → H+ + Diphosphate + Xanthosine 5'-phosphate  (cytosol)
   Genes: SEED_fig_6666666_289157_peg_2791

64. Guanine deaminase (GUAD), EC 3.5.4.3
   Guanine + H+ + H2O → Ammonium + Xanthine  (cytosol)
   Genes: SEED_fig_6666666_289157_peg_2477

65. Guanine phosphoribosyltransferase (GUAPRT), EC 2.4.2.8
   Guanine + 5-Phospho-alpha-D-ribose 1-diphosphate → GMP + Diphosphate  (cytosol)
   Genes: SEED_fig_6666666_289157_peg_270 or SEED_fig_6666666_289157_peg_593

66. Guanylate kinase (GMP:ATP) (GK1), EC 2.7.4.8
   ATP + GMP ⇌ ADP + GDP  (cytosol)
   Genes: SEED_fig_6666666_289157_peg_1609

67. 5'-nucleotidase (GMP) (NTD9), EC 3.1.3.5
   GMP + H2O → Guanosine + Phosphate  (cytosol)
   Genes: SEED_fig_6666666_289157_peg_1176 or SEED_fig_6666666_289157_peg_2482

68. Linear diguanylate phosphodiesterase (LDGUNPD)
   H2O + 5-Phosphoguanylyl(3->5)guanosine → 2 GMP + H+  (cytosol)

69. Nucleoside-diphosphate kinase (ATP:GDP) (NDPK1), EC 2.7.4.6
   ATP + GDP ⇌ ADP + GTP  (cytosol)
   Genes: SEED_fig_6666666_289157_peg_1480 or SEED_fig_6666666_289157_peg_1528

70. Nucleoside-diphosphate kinase (ATP:UDP) (NDPK2), EC 2.7.4.6
   ATP + UDP ⇌ ADP + UTP  (cytosol)
   Genes: SEED_fig_6666666_289157_peg_1480 or SEED_fig_6666666_289157_peg_1528

71. Nucleoside triphosphate pyrophosphorylase (utp) (NTPP8), EC 3.6.1.8
   H2O + UTP → H+ + Diphosphate + UMP  (cytosol)
   Genes: SEED_fig_6666666_289157_peg_354

72. Ribonucleoside-triphosphate reductase (UTP) (flavodoxin) (RNTR4c)
   UTP + Flavodoxin (reduced) - obsolete → DUTP + H2O + Flavodoxin (oxidized) - obsolete  (cytosol)
   Genes: SEED_fig_6666666_289157_peg_2867

73. Ribonucleoside-triphosphate reductase (UTP) (flavodoxin) (RNTR4c2)
   2 Flavodoxin reduced + 2 H+ + UTP → DUTP + 2 Flavodoxin semi oxidized + H2O  (cytosol)
   Genes: SEED_fig_6666666_289157_peg_2867

74. Nicotinate-nucleotide adenylyltransferase (NNATr), EC 2.7.7.18
   ATP + H+ + Nicotinate D-ribonucleotide ⇌ Deamino-NAD+ + Diphosphate  (cytosol)
   Genes: SEED_fig_6666666_289157_peg_242 or SEED_fig_6666666_289157_peg_3029

75. 5'-nucleotidase (XMP) (NTD10pp), EC 3.1.3.5
   H2O + Xanthosine 5'-phosphate → Phosphate + Xanthosine  (periplasm)
   Genes: SEED_fig_6666666_289157_peg_2482

76. 5'-nucleotidase (IMP) (NTD11pp), EC 3.1.3.5
   H2O + IMP → Inosine + Phosphate  (periplasm)
   Genes: SEED_fig_6666666_289157_peg_2482

77. 5'-nucleotidase (dIMP) (periplasm) (NTD12pp)
   DIMP + H2O → Deoxyinosine + Phosphate  (periplasm)
   Genes: SEED_fig_6666666_289157_peg_2482

78. 5'-nucleotidase (dUMP) (NTD1pp), EC 3.1.3.89
   DUMP + H2O → Deoxyuridine + Phosphate  (periplasm)
   Genes: SEED_fig_6666666_289157_peg_2482

79. 5'-nucleotidase (UMP) (NTD2pp), EC 3.1.3.5
   H2O + UMP → Phosphate + Uridine  (periplasm)
   Genes: SEED_fig_6666666_289157_peg_2482

80. 5'-nucleotidase (dCMP) (NTD3pp), EC 3.1.3.89
   DCMP + H2O → Deoxycytidine + Phosphate  (periplasm)
   Genes: SEED_fig_6666666_289157_peg_2482

81. 5'-nucleotidase (CMP) (NTD4), EC 3.1.3.91
   CMP + H2O → Cytidine + Phosphate  (cytosol)
   Genes: SEED_fig_6666666_289157_peg_1176 or SEED_fig_6666666_289157_peg_2482

82. ATP:cytidine 5'-phosphotransferase (CYTDK1), EC 2.7.1.48
   ATP + Cytidine → ADP + CMP + H+  (cytosol)
   Genes: SEED_fig_6666666_289157_peg_1755

83. Cytidine kinase (GTP) (CYTDK2), EC 2.7.1.48
   Cytidine + GTP → CMP + GDP + H+  (cytosol)
   Genes: SEED_fig_6666666_289157_peg_1755

84. 5'-nucleotidase (CMP) (NTD4pp), EC 3.1.3.91
   CMP + H2O → Cytidine + Phosphate  (periplasm)
   Genes: SEED_fig_6666666_289157_peg_2482

85. 5'-nucleotidase (dTMP) (NTD5pp), EC 3.1.3.89
   DTMP + H2O → Phosphate + Thymidine  (periplasm)
   Genes: SEED_fig_6666666_289157_peg_2482

86. 5'-nucleotidase (dAMP) (NTD6pp), EC 3.1.3.89
   DAMP + H2O → Deoxyadenosine + Phosphate  (periplasm)
   Genes: SEED_fig_6666666_289157_peg_2482

87. 5'-nucleotidase (AMP) (NTD7), EC 3.1.3.5
   AMP + H2O → Adenosine + Phosphate  (cytosol)
   Genes: SEED_fig_6666666_289157_peg_1176 or SEED_fig_6666666_289157_peg_2482

88. Adenosine deaminase (ADA), EC 3.5.4.4
   Adenosine + H+ + H2O → Inosine + Ammonium  (cytosol)
   Genes: SEED_fig_6666666_289157_peg_1743

89. Adenosine kinase (ADNK1), EC 2.7.1.74
   Adenosine + ATP → ADP + AMP + H+  (cytosol)
   Genes: SEED_fig_6666666_289157_peg_1480

90. 5'-nucleotidase (AMP) (NTD7pp), EC 3.1.3.5
   AMP + H2O → Adenosine + Phosphate  (periplasm)
   Genes: SEED_fig_6666666_289157_peg_2482

91. 5'-nucleotidase (dGMP) (NTD8pp), EC 3.1.3.89
   DGMP + H2O → Deoxyguanosine + Phosphate  (periplasm)
   Genes: SEED_fig_6666666_289157_peg_2482

92. 5'-nucleotidase (GMP) (NTD9pp), EC 3.1.3.5
   GMP + H2O → Guanosine + Phosphate  (periplasm)
   Genes: SEED_fig_6666666_289157_peg_2482

93. Nucleoside-triphosphatase (GTP) (NTP3), EC 3.6.5.6
   GTP + H2O → GDP + H+ + Phosphate  (cytosol)
   Genes: SEED_fig_6666666_289157_peg_1671

94. Nucleoside triphosphate pyrophosphorylase (gtp) (NTPP2), EC 3.6.1.8
   GTP + H2O → GMP + H+ + Diphosphate  (cytosol)
   Genes: SEED_fig_6666666_289157_peg_155 or SEED_fig_6666666_289157_peg_354

95. Nucleoside triphosphate pyrophosphorylase (atp) (NTPP6), EC 3.6.1.8
   ATP + H2O → AMP + H+ + Diphosphate  (cytosol)
   Genes: SEED_fig_6666666_289157_peg_354

96. Ribonucleoside-diphosphate reductase (ADP) (RNDR1), EC 1.17.4.1
   ADP + Reduced thioredoxin → DADP + H2O + Oxidized thioredoxin  (cytosol)
   Genes: SEED_fig_6666666_289157_peg_1370 or (SEED_fig_6666666_289157_peg_2289 and SEED_fig_6666666_289157_peg_2290)

97. Deoxyadenylate kinase (DADK), EC 2.7.4.3
   ATP + DAMP ⇌ ADP + DADP  (cytosol)
   Genes: SEED_fig_6666666_289157_peg_1274 or SEED_fig_6666666_289157_peg_1480

98. Nucleoside-diphosphate kinase (ATP:dADP) (NDPK8), EC 2.7.4.6
   ATP + DADP ⇌ ADP + DATP  (cytosol)
   Genes: SEED_fig_6666666_289157_peg_1480 or SEED_fig_6666666_289157_peg_1528

99. DATP amine hydrolysis (spontaneous) (DATPHs)
   DATP + H+ + H2O → DITP + Ammonium  (cytosol)
   Genes: none (spontaneous)

100. Nucleoside triphosphate pyrophosphorylase (ditp) (NTPP10), EC 3.6.1.66
   DITP + H2O → DIMP + H+ + Diphosphate  (cytosol)
   Genes: SEED_fig_6666666_289157_peg_2791

101. 5'-nucleotidase (dIMP) (NTD12)
   DIMP + H2O → Deoxyinosine + Phosphate  (cytosol)
   Genes: SEED_fig_6666666_289157_peg_1176

102. Nucleoside triphosphate pyrophosphorylase (datp) (NTPP5), EC 3.6.1.19
   DATP + H2O → DAMP + H+ + Diphosphate  (cytosol)
   Genes: SEED_fig_6666666_289157_peg_354

103. 5'-nucleotidase (dAMP) (NTD6), EC 3.1.3.89
   DAMP + H2O → Deoxyadenosine + Phosphate  (cytosol)
   Genes: SEED_fig_6666666_289157_peg_1176 or SEED_fig_6666666_289157_peg_2482

104. Deoxyadenosine deaminase (DADA), EC 3.5.4.4
   Deoxyadenosine + H+ + H2O → Deoxyinosine + Ammonium  (cytosol)
   Genes: SEED_fig_6666666_289157_peg_1743

105. Ribonucleoside-diphosphate reductase (ADP) (glutaredoxin) (RNDR1b)
   ADP + Glutaredoxin (reduced) → DADP + Glutaredoxin (oxidized) + H2O  (cytosol)
   Genes: SEED_fig_6666666_289157_peg_1242 or SEED_fig_6666666_289157_peg_1768 or SEED_fig_6666666_289157_peg_1802

106. Ribonucleoside-diphosphate reductase (GDP) (RNDR2), EC 1.17.4.1
   GDP + Reduced thioredoxin → DGDP + H2O + Oxidized thioredoxin  (cytosol)
   Genes: SEED_fig_6666666_289157_peg_1370 or (SEED_fig_6666666_289157_peg_2289 and SEED_fig_6666666_289157_peg_2290)

107. Deoxyguanylate kinase (dGMP:ATP) (DGK1), EC 2.7.4.8
   ATP + DGMP ⇌ ADP + DGDP  (cytosol)
   Genes: SEED_fig_6666666_289157_peg_1609

108. Nucleoside-diphosphate kinase (ATP:dGDP) (NDPK5), EC 2.7.4.6
   ATP + DGDP ⇌ ADP + DGTP  (cytosol)
   Genes: SEED_fig_6666666_289157_peg_1480 or SEED_fig_6666666_289157_peg_1528

109. Nucleoside triphosphate pyrophosphorylase (dgtp) (NTPP1), EC 3.6.1.19
   DGTP + H2O → DGMP + H+ + Diphosphate  (cytosol)
   Genes: SEED_fig_6666666_289157_peg_155 or SEED_fig_6666666_289157_peg_354

110. 5'-nucleotidase (dGMP) (NTD8), EC 3.1.3.89
   DGMP + H2O → Deoxyguanosine + Phosphate  (cytosol)
   Genes: SEED_fig_6666666_289157_peg_1176 or SEED_fig_6666666_289157_peg_2482

111. Nucleoside triphosphate tripolyhydrolase (NTPTP1), EC 3.1.5.1
   DGTP + H2O → Deoxyguanosine + Inorganic triphosphate  (cytosol)
   Genes: SEED_fig_6666666_289157_peg_1585

112. Ribonucleoside-diphosphate reductase (GDP) (glutaredoxin) (RNDR2b)
   GDP + Glutaredoxin (reduced) → DGDP + Glutaredoxin (oxidized) + H2O  (cytosol)
   Genes: SEED_fig_6666666_289157_peg_1242 or SEED_fig_6666666_289157_peg_1768 or SEED_fig_6666666_289157_peg_1802

113. Ribonucleoside-diphosphate reductase (UDP) (RNDR4), EC 1.17.4.1
   Reduced thioredoxin + UDP → DUDP + H2O + Oxidized thioredoxin  (cytosol)
   Genes: SEED_fig_6666666_289157_peg_1370 or (SEED_fig_6666666_289157_peg_2289 and SEED_fig_6666666_289157_peg_2290)

114. Ribonucleoside-diphosphate reductase (UDP) (glutaredoxin) (RNDR4b)
   Glutaredoxin (reduced) + UDP → DUDP + Glutaredoxin (oxidized) + H2O  (cytosol)
   Genes: SEED_fig_6666666_289157_peg_1242 or SEED_fig_6666666_289157_peg_1768 or SEED_fig_6666666_289157_peg_1802

115. Ribonucleoside-triphosphate reductase (ATP) (flavodoxin) (RNTR1c)
   ATP + Flavodoxin (reduced) - obsolete → DATP + H2O + Flavodoxin (oxidized) - obsolete  (cytosol)
   Genes: SEED_fig_6666666_289157_peg_2867

116. Ribonucleoside-triphosphate reductase (ATP) (flavodoxin) (RNTR1c2)
   ATP + 2 Flavodoxin reduced + 2 H+ → DATP + 2 Flavodoxin semi oxidized + H2O  (cytosol)
   Genes: SEED_fig_6666666_289157_peg_2867

117. Ribonucleoside-triphosphate reductase (GTP) (flavodoxin) (RNTR2c)
   GTP + Flavodoxin (reduced) - obsolete → DGTP + H2O + Flavodoxin (oxidized) - obsolete  (cytosol)
   Genes: SEED_fig_6666666_289157_peg_2867

118. Ribonucleoside-triphosphate reductase (GTP) (flavodoxin) (RNTR2c2)
   2 Flavodoxin reduced + GTP + 2 H+ → DGTP + 2 Flavodoxin semi oxidized + H2O  (cytosol)
   Genes: SEED_fig_6666666_289157_peg_2867

Genes: SEED_fig_6666666_289157_peg_2034, SEED_fig_6666666_289157_peg_1743, SEED_fig_6666666_289157_peg_1480, SEED_fig_6666666_289157_peg_594, SEED_fig_6666666_289157_peg_1276, SEED_fig_6666666_289157_peg_1433, SEED_fig_6666666_289157_peg_1445, SEED_fig_6666666_289157_peg_3505, SEED_fig_6666666_289157_peg_1755, SEED_fig_6666666_289157_peg_1116, SEED_fig_6666666_289157_peg_1274, SEED_fig_6666666_289157_peg_531, SEED_fig_6666666_289157_peg_1609, SEED_fig_6666666_289157_peg_1151, SEED_fig_6666666_289157_peg_1301, SEED_fig_6666666_289157_peg_147, SEED_fig_6666666_289157_peg_1569, SEED_fig_6666666_289157_peg_1635, SEED_fig_6666666_289157_peg_1813, SEED_fig_6666666_289157_peg_2366, SEED_fig_6666666_289157_peg_2530, SEED_fig_6666666_289157_peg_2538, SEED_fig_6666666_289157_peg_2741, SEED_fig_6666666_289157_peg_3269, SEED_fig_6666666_289157_peg_3353, SEED_fig_6666666_289157_peg_547, SEED_fig_6666666_289157_peg_911, SEED_fig_6666666_289157_peg_938, SEED_fig_6666666_289157_peg_314, SEED_fig_6666666_289157_peg_1418, SEED_fig_6666666_289157_peg_2477, SEED_fig_6666666_289157_peg_270, SEED_fig_6666666_289157_peg_593, SEED_fig_6666666_289157_peg_923, SEED_fig_6666666_289157_peg_924, SEED_fig_6666666_289157_peg_925, SEED_fig_6666666_289157_peg_2474, SEED_fig_6666666_289157_peg_2475, SEED_fig_6666666_289157_peg_3030, SEED_fig_6666666_289157_peg_1528, SEED_fig_6666666_289157_peg_242, SEED_fig_6666666_289157_peg_3029, SEED_fig_6666666_289157_peg_1176, SEED_fig_6666666_289157_peg_1713, SEED_fig_6666666_289157_peg_2482, SEED_fig_6666666_289157_peg_2909, SEED_fig_6666666_289157_peg_1671, SEED_fig_6666666_289157_peg_155, SEED_fig_6666666_289157_peg_354, SEED_fig_6666666_289157_peg_2791, SEED_fig_6666666_289157_peg_1585, SEED_fig_6666666_289157_peg_1516, SEED_fig_6666666_289157_peg_1918, SEED_fig_6666666_289157_peg_850, SEED_fig_6666666_289157_peg_1370, SEED_fig_6666666_289157_peg_2289, SEED_fig_6666666_289157_peg_2290, SEED_fig_6666666_289157_peg_1242, SEED_fig_6666666_289157_peg_1768, SEED_fig_6666666_289157_peg_1802, SEED_fig_6666666_289157_peg_2867, SEED_fig_6666666_289157_peg_1137, SEED_fig_6666666_289157_peg_2496, SEED_fig_6666666_289157_peg_1389, SEED_fig_6666666_289157_peg_2843, SEED_fig_6666666_289157_peg_590